Citric Acid Cycle in Salmonella enterica subsp. enterica serovar Typhimurium str. LT2
Subsystem of Sty_STM_v1.0 (opencobra/cobratoolbox), a genome-scale metabolic model of Salmonella enterica subsp. enterica serovar Typhimurium str. LT2. It holds 11 reactions and 26 genes.

reaction | equation | compartment | EC | gene rule | PMID
FRD2: fumarate reductase | Fumarate + Menaquinol-8 -> Succinate + Menaquinone-8 | cytosol | - | frdD and frdC and frdB and frdA | -
SUCOAS: succinyl CoA synthetase ADP forming | ATP + Coenzyme-A + Succinate <-> ADP + Phosphate + Succinyl-CoA | cytosol | 6.2.1.5 | sucC and sucD | -
FRD3: fumarate reductase | 2-Demethylmenaquinol-8 + Fumarate -> Succinate + 2-Demethylmenaquinone-8 | cytosol | 1.3.99.1 | frdD and frdC and frdB and frdA | -
FUM: fumarase | Fumarate + H2O <-> L-Malate | cytosol | 4.2.1.2 | fumA or fumB or fumC or (STM0761 and STM0762) | -
MDH: malate dehydrogenase | Nicotinamide-adenine-dinucleotide + L-Malate <-> H + Nicotinamide-adenine-dinucleotide-reduced + Oxaloacetate | cytosol | 1.1.1.299, 1.1.1.37 | mdh | -
CS: citrate synthase | Acetyl-CoA + Oxaloacetate + H2O -> Coenzyme-A + H + Citrate | cytosol | 2.3.3.1, 2.3.3.16, 2.3.3.3 | gltA | -
ACONTa: aconitase half reaction A Citrate hydro lyase | Citrate <-> cis-Aconitate + H2O | cytosol | 4.2.1.3 | acnB or acnA | -
ACONTb: aconitase half reaction B Isocitrate hydro lyase | cis-Aconitate + H2O <-> Isocitrate | cytosol | 4.2.1.3 | acnB or acnA | -
ICDHyr: isocitrate dehydrogenase NADP | Nicotinamide-adenine-dinucleotide-phosphate + Isocitrate <-> CO2 + Nicotinamide-adenine-dinucleotide-phosphate-reduced + 2-Oxoglutarate | cytosol | 1.1.1.42 | icdA | -
AKGDH: 2 Oxogluterate dehydrogenase | Coenzyme-A + Nicotinamide-adenine-dinucleotide + 2-Oxoglutarate -> CO2 + Nicotinamide-adenine-dinucleotide-reduced + Succinyl-CoA | cytosol | 1.2.1.52, 1.2.4.2, 1.8.1.4 | lpdA and sucA and sucB | -
CITL: Citrate lyase | Citrate -> Acetate + Oxaloacetate | cytosol | 4.1.3.6 | ((citF and citE and citD) or (citD2 and citE2 and citF2)) and citX | -

Genes: acnB, acnA, lpdA, sucA, sucB, citF, citE, citD, citD2, citE2, citF2, citX, gltA, frdD, frdC, frdB, frdA, fumA, fumB, fumC, STM0761, STM0762, icdA, mdh, sucC, sucD